EMBL GEMs Wolbachia endosymbiont of Dactylopius coccus wDacA: Reactions with no subsystem
Organism: Wolbachia endosymbiont of Dactylopius coccus wDacA
8 reactions and 5 genes.

reaction | equation | compartment | EC | gene rule | PMID
Glutaredoxin reductase | Glutaredoxin (oxidized) + 2 Reduced glutathione => Glutaredoxin (reduced) + Oxidized glutathione | cytosol | 1.8.4.2 | WP_064125389.1 or WP_064125408.1 | -
3 hydroxyacyl CoA dehydrogenase  acetoacetyl CoA | Acetoacetyl-CoA + H+ + NADH <=> NAD+ + S 3 Hydroxybutyryl CoA | cytosol | - | - | -
3 hydroxyacyl CoA dehydratase  3 hydroxybutanoyl CoA | S 3 Hydroxybutyryl CoA <=> Crotonoyl-CoA + H2O | cytosol | - | - | -
IMP cyclohydrolase | 5-Formamido-1-(5-phospho-D-ribosyl)imidazole-4-carboxamide => H2O + IMP | cytosol | 3.5.4.10 | WP_064125371.1 | -
3-ketoacyl-CoA thiolase | 3-Oxododecanoyl-CoA + CoA => Acetyl-CoA + Decanoyl-CoA (n-C10:0CoA) | cytosol | 2.3.1.9 | - | -
Phosphoglycerate kinase | 3-Phospho-D-glyceroyl phosphate + ADP <=> 3-Phospho-D-glycerate + ATP | cytosol | - | WP_064125197.1 | -
Phosphoglycerate mutase | 3-Phospho-D-glycerate <=> D-Glycerate 2-phosphate | cytosol | 5.4.2.12 | WP_064125454.1 | -
Biomass reaction | 0.000215957 10-Formyltetrahydrofolate + 0.497466 L-Alanine + 0.000215957 S-Adenosyl-L-methionine + 0.286451 L-Arginine + 0.233442 L-Asparagine + 0.233442 L-Aspartate + 52.4155 ATP + 0.00504062 Calcium + 0.00504062 Chloride + 0.000557809 CoA + 9.68419e-05 Co2+ + 0.129292 CTP + 0.000686609 Cu2+ + 0.0886878 L-Cysteine + 0.0253397 DATP + 0.0261638 DCTP + 0.0261638 DGTP + 0.0253397 DTTP + 0.000215957 FAD + 0.00650293 Fe2+ + 0.00756142 Fe3+ + 0.254849 L-Glutamine + 0.254849 L-Glutamate + 0.59329 Glycine + 0.208303 GTP + 47.0666 H2O + 0.0917461 L-Histidine + 0.281354 L-Isoleucine + 0.189029 Potassium + 0.436303 L-Leucine + 0.332324 L-Lysine + 0.148832 L-Methionine + 0.00840103 Magnesium + 0.000215957 5,10-Methylenetetrahydrofolate + 0.000669178 Mn2+ + 9.68419e-05 Menaquinol 8 + 0.00177318 NAD+ + 0.000432883 NADP+ + 0.179414 L-Phenylalanine + 0.214074 L-Proline + 0.000215957 Pyridoxal 5'-phosphate + 0.000215957 Riboflavin + 0.208977 L-Serine + 0.004201 Sulfate + 0.000215957 5,6,7,8-Tetrahydrofolate + 0.000215957 Thiamine diphosphate + 0.245675 L-Threonine + 0.0550478 L-Tryptophan + 0.133541 L-Tyrosine + 0.0968419 Undecaprenyl-diphospho-N-acetylmuramoyl-(N-acetylglucosamine)-L-ala-D-glu-meso-2,6-diaminopimeloyl-D-ala-D-ala + 0.139553 UTP + 0.409798 L-Valine + 0.000330231 Zinc => 52.2462 ADP + 52.2462 H+ + 52.242 Phosphate + 0.749462 Diphosphate | cytosol | - | - | -

Genes: WP_064125389.1, WP_064125408.1, WP_064125371.1, WP_064125197.1, WP_064125454.1